A KEGG organism pathway
Organism: Anabaena sp. 90 (Prokaryotes > Bacteria > Cyanobacteriota > Anabaena)
Projected from a reference pathway through KEGG orthologs, so not all of it need apply to this organism.
Only part of this genome's gene assignments is listed here.

[Genes]
ANA_C12352: heat shock protein 90 [K04079]
ANA_C20271: heat shock protein Hsp20 [K13993]

This pathway is Protein processing in endoplasmic reticulum - Anabaena sp. 90.
KEGG pathway anb04141
Class: Genetic Information Processing > Folding, sorting and degradation
